One subsystem of Lactobacillus fermentum strain UCO-979C (Tjmoutinho/Lactobacillus), a genome-scale metabolic model of Limosilactobacillus fermentum: 6 reactions and 1 gene.
The model file names no subsystems; reactions are grouped by the subsystem or pathway that their identifiers have in BiGG, VMH, KEGG or MetaCyc, so a group may be only a fragment of its pathway.

1. hydroxycinnamoyl-CoA:anthocyanidin 3,5-diglucoside 5-O-glucoside-6'''-O-hydroxycinnamoyltransferase, EC 2.3.1.153
   4-Coumaroyl-CoA + Pelargonin ⇌ CoA + Pelargonidin 3-O-beta-D-glucoside 5-O-(6-coumaroyl-beta-D-glucoside)  (cytosol)
   Genes: 1613__SBML_DOT#SBML_DOT__peg_._297

2. hydroxycinnamoyl-CoA:anthocyanidin 3,5-diglucoside 5-O-glucoside-6'''-O-hydroxycinnamoyltransferase, EC 2.3.1.153
   Caffeoyl-CoA + Cyanin ⇌ CoA + Cyanidin 3-glucoside 5-caffeoylglucoside  (cytosol)
   Genes: 1613__SBML_DOT#SBML_DOT__peg_._297

3. hydroxycinnamoyl-CoA:anthocyanidin 3,5-diglucoside 5-O-glucoside-6'''-O-hydroxycinnamoyltransferase, EC 2.3.1.153
   Caffeoyl-CoA + Delphin ⇌ CoA + Delphinidin 3-glucoside 5-caffoyl-glucoside  (cytosol)
   Genes: 1613__SBML_DOT#SBML_DOT__peg_._297

4. hydroxycinnamoyl-CoA:anthocyanidin 3,5-diglucoside 5-O-glucoside-6'''-O-hydroxycinnamoyltransferase, EC 2.3.1.153
   4-Coumaroyl-CoA + Delphin ⇌ CoA + Delphinidin 3-O-beta-D-glucoside 5-O-(6-coumaroyl-beta-D-glucoside)  (cytosol)
   Genes: 1613__SBML_DOT#SBML_DOT__peg_._297

5. hydroxycinnamoyl-CoA:anthocyanidin 3,5-diglucoside 5-O-glucoside-6'''-O-hydroxycinnamoyltransferase, EC 2.3.1.153
   Caffeoyl-CoA + Pelargonin ⇌ CoA + Pelargonidin 3-glucoside 5-caffeoylglucoside  (cytosol)
   Genes: 1613__SBML_DOT#SBML_DOT__peg_._297

6. hydroxycinnamoyl-CoA:anthocyanidin 3,5-diglucoside 5-O-glucoside-6'''-O-hydroxycinnamoyltransferase, EC 2.3.1.153
   4-Coumaroyl-CoA + Cyanin ⇌ CoA + Cyanidin 3-O-beta-D-glucoside 5-O-(6-coumaroyl-beta-D-glucoside)  (cytosol)
   Genes: 1613__SBML_DOT#SBML_DOT__peg_._297

Subsystem: Anthocyanin biosynthesis